Galactose metabolism in Enterococcus faecium Aus0004
Subsystem of 1155766.14 (emmamglass/PATHGENN), a genome-scale metabolic model of Enterococcus faecium Aus0004. It holds 24 reactions and 34 genes.
The model file names no subsystems; reactions are grouped by the subsystem or pathway that their identifiers have in BiGG, VMH, KEGG or MetaCyc, so a group may be only a fragment of its pathway.
Identifiers like efc:EFAU004_01584 are KEGG genes, often of other species, which seem to stand in for this genome's matching genes.

1. Lactose galactohydrolase (rxn35560_c), EC 3.2.1.108
   beta-Lactose + H2O ⇌ beta D-Galactose + ALPHA-D-GLUCOSE  (cytosol)
   Genes: efc:EFAU004_01584 or fmg:HYN48_03960 or pmw:B2K_29645 or efc:EFAU004_01583

2. Sucrose Alpha-Glucohydrolase (rxn33488_c), EC 3.2.1.10, 3.2.1.20, 3.2.1.26
   H2O + Sucrose ⇌ D-Fructose + ALPHA-D-GLUCOSE  (cytosol)
   Genes: cbe:Cbei_0735 or efc:EFAU004_01838 or efc:EFAU004_01829 or efc:EFAU004_00916

3. Stachyose Fructohydrolase (rxn33560_c), EC 3.2.1.26
   Stachyose + H2O ⇌ Manninotriose + D-Fructose  (cytosol)
   Genes: efc:EFAU004_01838 or efc:EFAU004_01829

4. Raffinose Fructohydrolase (rxn31954_c), EC 3.2.1.26
   Melitose + H2O ⇌ Melibiose + D-Fructose  (cytosol)
   Genes: efc:EFAU004_01838 or efc:EFAU004_01829

5. Melibiose Galactohydrolase (rxn15139_c), EC 3.2.1.22
   H2O + Melibiose ⇌ alpha-D-Galactose + ALPHA-D-GLUCOSE  (cytosol)
   Genes: efc:EFAU004_01585

6. R06070 (rxn38342_c), EC 3.2.1.-, 3.2.1.22
   H2O + Melitose ⇌ Sucrose + alpha-D-Galactose  (cytosol)
   Genes: efc:EFAU004_01585

7. R03634 (rxn38341_c), EC 3.2.1.22
   H2O + Stachyose ⇌ Melitose + alpha-D-Galactose  (cytosol)
   Genes: efc:EFAU004_01585

8. Manninotriose Galactohydrolase (rxn34778_c), EC 3.2.1.22
   H2O + Manninotriose ⇌ Galactose + Melibiose  (cytosol)
   Genes: efc:EFAU004_01585

9. Galactosylglycerol Galactohydrolase (rxn34772_c), EC 3.2.1.22
   Galactosylglycerol + H2O ⇌ Glycerol + Galactose  (cytosol)
   Genes: efc:EFAU004_01585

10. Melibiitol Galactohydrolase (rxn34777_c), EC 3.2.1.22
   Melibiitol + H2O ⇌ Galactose + Sorbitol  (cytosol)
   Genes: efc:EFAU004_01585

11. Epimelibiose Galactohydrolase (rxn34769_c), EC 3.2.1.22
   Epimelibiose + H2O ⇌ D-Mannose + Galactose  (cytosol)
   Genes: efc:EFAU004_01585

12. 3-O-Alpha-D-Galactosyl-1D-Myo-Inositol Galactohydrolase (rxn34779_c), EC 3.2.1.22
   Galactinol + H2O ⇌ Galactose + L-Inositol  (cytosol)
   Genes: efc:EFAU004_01585

13. ATP:D-galactose 1-phosphotransferase (rxn34770_c), EC 2.7.1.6
   ATP + Galactose ⇌ ADP + H+ + D-Galactose 1-phosphate  (cytosol)
   Genes: efc:EFAU004_00481

14. UDPglucose:alpha-D-galactose-1-phosphate uridylyltransferase (rxn00701_c), EC 2.7.7.12
   D-Galactose 1-phosphate + UDP-glucose ⇌ UDP-galactose + Glucose-1-phosphate  (cytosol)
   Genes: efc:EFAU004_01743

15. 4-epimerase (rxn38829_c), EC 5.1.3.2
   UDP-glucose ⇌ UDP-galactose  (cytosol)
   Genes: efc:EFAU004_01365 or efc:EFAU004_01744

16. Protein-N(pai)-phosphohistidine:sugar N(pai)-phosphotransferase (rxn15459_c), EC 2.7.1.69
   beta-Lactose + Protein N-pros-phosphohistidine ⇌ Lactose-6-phosphate + Protein histidine  (cytosol)
   Genes: lalw:BTM29_01680 or laca:LAC1533_0055 or eft:M395_00605 or eat:EAT1b_1051 or efc:EFAU004_00040 or sst:SSUST3_1068 or srat:FY406_10210 or efc:EFAU004_00041 or efu:HMPREF0351_10031 or sha:SH0847 or suh:SAMSHR1132_20220

17. Lactose 6-phosphate 6-phosphogalactohydrolase (rxn02332_c), EC 3.2.1.85
   H2O + Lactose-6-phosphate ⇌ 6-Phospho-D-galactose + beta-D-Glucose  (cytosol)
   Genes: efc:EFAU004_00039

18. Protein-N(pai)-phosphohistidine:sugar N(pai)-phosphotransferase (rxn06934_c), EC 2.7.1.69
   Dulcose + Protein N-pros-phosphohistidine ⇌ Galactitol 1-phosphate + Protein histidine  (cytosol)
   Genes: efc:EFAU004_01257 or has:Halsa_0653 or efc:EFAU004_01258

19. Protein-N(pai)-phosphohistidine:N-Acetyl-D-galactosamine N(pai)-phosphotransferase (rxn15728_c), EC 2.7.1.69
   N-Acetyl-beta-D-galactosamine + Protein N-pros-phosphohistidine ⇌ N-Acetyl-D-galactosamine 6-phosphate + Protein histidine  (cytosol)
   Genes: fmo:C4N19_04685

20. ATP:D-tagatose-6-phosphate 1-phosphotransferase (rxn33087_c), EC 2.7.1.11, 2.7.1.144, 2.7.1.56
   D-Tagatose 6-phosphate + ATP ⇌ D-Tagatose 1,6-biphosphate + ADP + H+  (cytosol)
   Genes: efc:EFAU004_01946 or efu:HMPREF0351_11001

21. D-Tagatose 1,6-Bisphosphate D-Glyceraldehyde-3-Phosphate-Lyase (Glycerone-Phosphate-Forming) (rxn00787_c), EC 4.1.2.40
   D-Tagatose 1,6-biphosphate ⇌ Glycerone-phosphate + Glyceraldehyde3-phosphate  (cytosol)
   Genes: efc:EFAU004_01950 or efc:EFAU004_01947 or sus:Acid_1436

22. CTP:D-Tagatose 6-phosphate 1-phosphotransferase (rxn32803_c), EC 2.7.1.11
   CTP + D-Tagatose 6-phosphate ⇌ CDP + H+ + D-Tagatose 1,6-biphosphate  (cytosol)
   Genes: efu:HMPREF0351_11001

23. ITP:D-Tagatose 6-phosphate 1-phosphotransferase (rxn32571_c), EC 2.7.1.11
   ITP + D-Tagatose 6-phosphate ⇌ H+ + IDP + D-Tagatose 1,6-biphosphate  (cytosol)
   Genes: efu:HMPREF0351_11001

24. UTP:D-Tagatose 6-phosphate 1-phosphotransferase (rxn32492_c), EC 2.7.1.11
   UTP + D-Tagatose 6-phosphate ⇌ UDP + H+ + D-Tagatose 1,6-biphosphate  (cytosol)
   Genes: efu:HMPREF0351_11001